One subsystem of Lactobacillus paracasei strain 1316.rep1_LPAR (Tjmoutinho/Lactobacillus), a genome-scale metabolic model of Lacticaseibacillus paracasei: 9 reactions and 12 genes.
The model file names no subsystems; reactions are grouped by the subsystem or pathway that their identifiers have in BiGG, VMH, KEGG or MetaCyc, so a group may be only a fragment of its pathway.

- L-ribulose-5-phosphate <=> D-Xylulose5-phosphate in the cytosol. L-ribulose-5-phosphate 4-epimerase (EC 5.1.3.4), encoded by 1597_._17_._peg_._1825 or 1597_._17_._peg_._1826.
- ATP + D-Ribulose <=> ADP + H+ + D-Ribulose5-phosphate in the cytosol. ATP:D-ribulose 5-phosphotransferase (EC 2.7.1.16, 2.7.1.47), encoded by 1597_._17_._peg_._1935.
- Xylose <=> D-Lyxulose in the cytosol. D-xylose aldose-ketose-isomerase (EC 5.3.1.5), encoded by 1597_._17_._peg_._2259 or 1597_._17_._peg_._2668.
- UTP + Glucose-1-phosphate <=> PPi + UDP-glucose in the cytosol. UTP:alpha-D-glucose-1-phosphate uridylyltransferase (EC 2.7.7.9), encoded by 1597_._17_._peg_._2376.
- H2O + Digalacturonate <=> 2 D-Galacturonate in the cytosol. rxn05122 (EC 3.2.1.67), encoded by 1597_._17_._peg_._2950.
- L-ribulose-5-phosphate <=> L-Xylulose 5-phosphate in the cytosol. L-ribulose-5-phosphate 3-epimerase (EC 5.-.-.-, 5.1.3.1, 5.1.3.22), encoded by 1597_._17_._peg_._2597 or 1597_._17_._peg_._313.
- NADP + L-Lyxitol <=> NADPH + H+ + L-Arabinose in the cytosol. L-Arabitol:NADP+ 1-oxidoreductase (EC 1.1.1.21), encoded by 1597_._17_._peg_._1584.
- L-Arabinose <=> L-Ribulose in the cytosol. L-Arabinose aldose-ketose-isomerase (EC 5.3.1.4), encoded by 1597_._17_._peg_._1888.
- L-Xylulose 1-phosphate <=> Glycerone-phosphate + Glycolaldehyde in the cytosol. L-xylulose 1-phosphate glycolaldehyde-lyase (glycerone-phosphate-forming) (EC 4.1.2.19), encoded by 1597_._17_._peg_._1638.

Genes: 1597_._17_._peg_._1825, 1597_._17_._peg_._1826, 1597_._17_._peg_._1935, 1597_._17_._peg_._1888, 1597_._17_._peg_._2259, 1597_._17_._peg_._2668, 1597_._17_._peg_._2376, 1597_._17_._peg_._2950, 1597_._17_._peg_._2597, 1597_._17_._peg_._313, 1597_._17_._peg_._1584, 1597_._17_._peg_._1638

Subsystem: Pentose and glucuronate interconversions